Biosynthesis of unsaturated fatty acids in Clostridioides difficile R20291
Subsystem of 645463.57 (emmamglass/PATHGENN), a genome-scale metabolic model of Clostridioides difficile R20291. It holds 11 reactions and 5 genes.
The model file names no subsystems; reactions are grouped by the subsystem or pathway that their identifiers have in BiGG, VMH, KEGG or MetaCyc, so a group may be only a fragment of its pathway.
Gene identifiers with a prefix, such as bhy:BHWA1_00910, appear to be sequence matches in KEGG and can belong to other species.

1. rxn07573 (rxn07573_c), EC 1.1.1.-
   3-Oxostearoyl-CoA + NADPH + H+ <=> 3-Hydroxystearoyl-CoA + NADP  (cytosol)
   Genes: bhy:BHWA1_00910 or cdc:CD196_1042 or cdc:CD196_2416 or dwd:DSCW_59070

2. rxn11714 (rxn11714_c), EC 3.1.2.2
   (5Z,8Z,11Z,14Z,17Z)-Icosapentaenoyl-CoA + H2O => Eicosapentaenoic acid + CoA + H+  (cytosol)
   Genes: rst:ATY39_10555

3. rxn11717 (rxn11717_c), EC 3.1.2.2
   8,11,14-Icosatrienoyl-CoA + H2O => 8,11,14-Icosatrienoate + CoA + H+  (cytosol)
   Genes: rst:ATY39_10555

4. Arachidoyl-Coa Hydrolase (rxn25713_c), EC 3.1.2.2
   Icosanoyl-CoA + H2O => Arachidic acid + CoA + H+  (cytosol)
   Genes: rst:ATY39_10555

5. Oleoyl-CoA hydrolase (rxn33702_c), EC 3.1.2.-, 3.1.2.2
   Oleoyl-CoA + H2O => Oleate + CoA + H+  (cytosol)
   Genes: rst:ATY39_10555

6. rxn11713 (rxn11713_c), EC 3.1.2.2
   alpha-Linolenoyl-CoA + H2O => Linolenate + CoA + H+  (cytosol)
   Genes: rst:ATY39_10555

7. Stearoyl-CoA hydrolase (rxn25709_c), EC 3.1.2.2
   strcoa + H2O => ocdca + CoA + H+  (cytosol)
   Genes: rst:ATY39_10555

8. rxn11715 (rxn11715_c), EC 3.1.2.2
   (4Z,7Z,10Z,13Z,16Z,19Z)-Docosahexaenoyl-CoA + H2O => Docosahexaenoic acid + CoA + H+  (cytosol)
   Genes: rst:ATY39_10555

9. LINOLEOYL-RXN (rxn37686_c), EC 3.1.2.-, 3.1.2.2
   Linoleoyl-CoA + H2O => Linoleate + CoA + H+  (cytosol)
   Genes: rst:ATY39_10555

10. rxn11716 (rxn11716_c), EC 3.1.2.2
   gamma-Linolenoyl-CoA + H2O => Gamolenic acid + CoA + H+  (cytosol)
   Genes: rst:ATY39_10555

11. R08183 (rxn33728_c), EC 3.1.2.2
   Arachidonyl-CoA + H2O => Arachidonate + CoA + H+  (cytosol)
   Genes: rst:ATY39_10555